# Propanoate metabolism - Bacillus sp. H15-1
KEGG pathway bach00640
Organism: Bacillus sp. H15-1 (Prokaryotes > Bacteria > Bacilli > Bacillus)
Projected from a reference pathway through KEGG orthologs, so not all of it need apply to this organism.
Only part of this genome's gene assignments is listed here.
Class: Metabolism > Carbohydrate metabolism

[Reactions]
Propanoyl-CoA <=> Propenoyl-CoA. Electron-transferring flavoprotein + Propanoyl-CoA <=> Reduced electron-transferring flavoprotein + Propenoyl-CoA (R04432, EC 1.3.8.1). Catalysed by butyryl-CoA dehydrogenase: BSZ43_19530.
Propanoate <=> Propanoyl phosphate. ATP + Propanoate <=> ADP + Propanoyl phosphate (R01353, EC 2.7.2.1). Catalysed by acetate kinase: BSZ43_15280.
(S)-Lactaldehyde <=> Methylglyoxal. (S)-Lactaldehyde + NADP+ <=> Methylglyoxal + NADPH + H+ (R02260, EC 1.1.1.283). Catalysed by methylglyoxal/glyoxal reductase: BSZ43_14025, BSZ43_17405.
